A KEGG organism pathway
Organism: Brucella melitensis ATCC 23457 (Prokaryotes > Bacteria > Alphaproteobacteria > Brucella)
The steps and any description are KEGG's general ones. This genome's genes are matched to them by orthology.

## Interactions and regulation (reference wiring, genes placed by orthology)
* Key: -> activation, -| inhibition, => induced expression, =| repressed expression, --- binding, -+- dissociation, ..> indirect effect, -/- lost interaction, ... state change.
* the complex of fliN + BMEA_B0128 [fliM] ..> the complex of BMEA_B0129 [motA] + BMEA_B1138 [motB]
* D-Ribose -> BMEA_A0582 [rbsB]/BMEA_B0981 [rbsB]

## Genes
* BMEA_A0582: Hypothetical protein, conserved [K10439]
* BMEA_B0981: rhizopine-binding protein precursor [K10439]
* BMEA_B0128: Flagellar motor switch protein fliM [K02416]
* fliN (BMEA_B0126): flagellar motor switch protein FliN [K02417]
* BMEA_B0129: chemotaxis motA protein [K02556]
* BMEA_B1138: Protein mbhA [K02557]

Name of this pathway: Bacterial chemotaxis - Brucella melitensis ATCC 23457
KEGG pathway bmi02030
Class: Cellular Processes > Cell motility
